One subsystem of KBase model GCF_000023465.1, a genome-scale metabolic model of Zunongwangia profunda SM-A87: 3 reactions and 4 genes.
The model file names no subsystems; reactions are grouped by the subsystem or pathway that their identifiers have in BiGG, VMH, KEGG or MetaCyc, so a group may be only a fragment of its pathway.

- NAD + (S)-3-Hydroxybutyryl-CoA ⇌ NADH + H+ + Acetoacetyl-CoA in the cytosol. (S)-3-Hydroxybutanoyl-CoA:NAD+ oxidoreductase (EC 1.1.1.211, 1.1.1.35), encoded by ZPR_RS11725.
- 2 Acetyl-CoA ⇌ CoA + Acetoacetyl-CoA in the cytosol. Acetyl-CoA:acetyl-CoA C-acetyltransferase (EC 2.3.1.9), encoded by ZPR_RS11720 or (ZPR_RS12320 and ZPR_RS11720).
- (S)-3-Hydroxybutyryl-CoA ⇌ H2O + Crotonyl-CoA in the cytosol. (S)-3-Hydroxybutanoyl-CoA hydro-lyase (EC 4.2.1.-, 4.2.1.17, 4.2.1.55), encoded by ZPR_RS00590.

Genes: ZPR_RS11725, ZPR_RS11720, ZPR_RS12320, ZPR_RS00590

Subsystem: Fatty Acid Degradation